Folate biosynthesis in Monoglobus pectinilyticus
Subsystem of 1981510.4 (emmamglass/ProbioticsAndWomensHealth), a genome-scale metabolic model of Monoglobus pectinilyticus. It holds 9 reactions and 9 genes.
The model file names no subsystems; reactions are grouped by the subsystem or pathway that their identifiers have in BiGG, VMH, KEGG or MetaCyc, so a group may be only a fragment of its pathway.
The model names genes by KEGG entries, such as erm:EYR00_09860. These are probably homologs, not this organism's own genes.

- Dihydropteroate + ATP + L-Glutamate -> Dihydrofolate + ADP + Phosphate + H+ in the cytosol. 7,8-dihydrofolate synthetase (EC 6.3.2.12, 6.3.2.17), encoded by erm:EYR00_09860 or cpy:Cphy_2764 or ocn:CUC15_06370.
- H2O + GTP -> Formamidopyrimidine nucleoside triphosphate + H+ in the cytosol. Gtp 8,9-Hydrolase (EC 3.5.4.16), encoded by gha:NCTC10459_00851 or cls:CXIVA_24410.
- H2O + Formamidopyrimidine nucleoside triphosphate <-> 2,5-Diaminopyrimidine nucleoside triphosphate + Formate + H+ in the cytosol. Formamidopyrimidine Nucleoside Triphosphate Amidohydrolase (EC 3.5.4.16), encoded by gha:NCTC10459_00851 or cls:CXIVA_24410.
- 2,5-Diaminopyrimidine nucleoside triphosphate <-> 2,5-Diamino-6-(5'-triphosphoryl-3',4'-trihydroxy-2'-oxopentyl)- amino-4-oxopyrimidine in the cytosol. 2,5-Diaminopyrimidine Nucleoside Triphosphate Mutase (EC 3.5.4.16), encoded by gha:NCTC10459_00851 or cls:CXIVA_24410.
- 2,5-Diamino-6-(5'-triphosphoryl-3',4'-trihydroxy-2'-oxopentyl)- amino-4-oxopyrimidine -> 7,8-Dihydroneopterin 3'-triphosphate + H2O in the cytosol. 2-Amino-4-Hydroxy-6-(Erythro-1,2,3-Trihydroxypropyl) Dihydropteridine Triphosphate Hydrolase (EC 3.5.4.16), encoded by gha:NCTC10459_00851 or cls:CXIVA_24410.
- 7,8-Dihydroneopterin 3'-triphosphate <-> 6-Pyruvoyltetrahydropterin + Triphosphate in the cytosol. 2-Amino-4-Hydroxy-6-(Erythro-1,2,3-Trihydroxypropyl) Dihydropteridine Triphosphate Lyase (EC 4.2.3.12), encoded by fmo:C4N19_09565.
- H2O + 7,8-Dihydroneopterin 3'-triphosphate <-> 2-amino-4-oxo-3,4,5,6,7,8-hexahydropteridine-6-carboxylate + H+ + Acetaldehyde + Triphosphate in the cytosol. 7,8-Dihydroneopterin 3'-Triphosphate Acetaldehyde-Lyase (6-Carboxy-5,6,7,8-Tetrahydropterin And Triphosphate-Forming) (EC 4.1.2.50), encoded by fmo:C4N19_09565.
- 2-amino-4-oxo-4,7-dihydro-3H-pyrrolo[2,3-d]pyrimidine-5-carboxylate + ATP + NH3 -> 7-Cyano-7-deazaguanine + H2O + ADP + Phosphate + H+ in the cytosol. 7-carboxy-7-carbaguanine:ammonia ligase (ADP-forming) (EC 6.3.4.20), encoded by erm:EYR00_03185.
- H2O + GTP -> 8-amino-2,12,12-trihydroxy-4,4a,5a,6,9,10,11,11a,12,12a-decahydro-[1,3,2]dioxaphosphinino[4',5':5,6]pyrano[3,2-g]pteridine 2-oxide + PPi + H+ in the cytosol. Molybdenum Cofactor Biosynthesis Protein 1 (EC 4.1.99.18), encoded by csb:CLSA_c26440 or mev:Metev_1605.

Genes: erm:EYR00_09860, cpy:Cphy_2764, ocn:CUC15_06370, gha:NCTC10459_00851, cls:CXIVA_24410, erm:EYR00_03185, csb:CLSA_c26440, mev:Metev_1605, fmo:C4N19_09565